iSF_1195 (pascalaldo/bigg_models_data): genome-scale metabolic model of an organism or community that the file does not name
File iSF_1195.xml in the GitHub repository pascalaldo/bigg_models_data.

The model has 2632 reactions, 2310 metabolites and 1194 genes. Metabolites by compartment: cytosol 1068, extracellular space 769, periplasm 473.

Subsystems (reactions, genes):
- Exchange and demand reactions: 344, 0
- Transport, Inner Membrane: 302, 203
- Transport, Outer Membrane Porin: 271, 7
- Glycerophospholipid Metabolism: 224, 22
- Cofactor and Prosthetic Group Biosynthesis: 217, 174
- Alternate Carbon Metabolism: 153, 126
- Nucleotide Salvage Pathway: 137, 75
- Cell Envelope Biosynthesis: 132, 50
- Inorganic Ion Transport and Metabolism: 114, 70
- Lipopolysaccharide Biosynthesis / Recycling: 56, 43
- Exchange: 54, 6
- Membrane Lipid Metabolism: 52, 14
- Oxidative Phosphorylation: 49, 77
- Transport, Outer Membrane: 45, 22
- Arginine and Proline Metabolism: 39, 38
- Murein Recycling: 38, 29
- Transport: 32, 14
- Purine and Pyrimidine Biosynthesis: 26, 22
- Unassigned: 25, 29
- tRNA Charging: 22, 23
- Tyrosine, Tryptophan, and Phenylalanine Metabolism: 22, 23
- Glycolysis/Gluconeogenesis: 22, 32
- Threonine and Lysine Metabolism: 18, 18
- Transport Outer Membrane Porin: 18, 5
- Inner Membrane: 17, 0
- Valine, Leucine, and Isoleucine Metabolism: 16, 15
- Murein Biosynthesis: 15, 9
- Citric Acid Cycle: 14, 21
- Glycine and Serine Metabolism: 14, 14
- Reactions with no subsystem: 13, 11
- Cysteine Metabolism: 13, 24
- Methionine Metabolism: 13, 12
- Pentose Phosphate Pathway: 12, 12
- Alanine and Aspartate Metabolism: 10, 13
- Histidine Metabolism: 10, 9
- Pyruvate Metabolism: 9, 18
- Folate Metabolism: 9, 10
- 4 hydroxyphenylacetate catabolism: 9, 8
- Methylglyoxal Metabolism: 8, 7
- Anaplerotic Reactions: 8, 9
- Nitrogen Metabolism: 8, 13
- Glutamate Metabolism: 6, 10
- Transport Inner Membrane: 6, 3
- Glyoxylate Metabolism: 4, 4
- Alternate Carbon source: 4, 6
- Aromatic Acid Breakdown: 4, 8
- Lysine Metabolism: 2, 2
- penicillin breakdown: 2, 4
- Lipopolysaccharide Biosynthesis Recycling: 2, 6
- Alternate Carbon metabolism: 1, 2
- Transport Outer Membrane: 1, 4
- Histidine metabolism: 1, 0
- Translation: 1, 1
- Tyrosine metabolism: 1, 1
- Tryptophan metabolism: 1, 1
- Benzoate degradation: 1, 1
- Tranpsort, Inner Membrane: 1, 2
- purine metabolism: 1, 1

Biomass reaction E. coli biomass objective function (iJO1366) - WT - with 53.95 GAM estimate: 0.28742 L-Arginine [cytosol] + 0.129799 CTP [cytosol] + 7e-06 molybdopterin cytosine dinucleotide [cytosol] + 0.055234 L-Tryptophan [cytosol] + 0.024805 dTTP [cytosol] + 0.092056 L-Histidine [cytosol] + 0.209121 GTP [cytosol] + 0.214798 L-Proline [cytosol] + 0.008151 core oligosaccharide lipid A [extracellular space] + 0.008253 magnesium [cytosol] + 0.000223 5-Methyltetrahydrofolate [cytosol] + 0.000223 Menaquinol 8 [cytosol] + 0.03327 Putrescine [cytosol] + 0.000223 5,6,7,8-Tetrahydrofolate [cytosol] + 5.5e-05 Undecaprenyl diphosphate [cytosol] + 0.000223 chorismate [cytosol] + 0.499149 L-Alanine [cytosol] + 48.7529 H2O [cytosol] + 0.000223 S-Adenosyl-L-methionine [cytosol] + 0.000307 nickel [cytosol] + 0.437778 L-Leucine [cytosol] + 0.000223 Ubiquinol-8 [cytosol] + 0.000223 Adenosylcobalamin [cytosol] + 0.001961 Phosphatidylglycerol (dioctadec-11-enoyl, n-C18:1) [periplasm] + 3.1e-05 Malonyl-CoA [cytosol] + 0.00118 cardiolipin (tetraoctadec-11-enoyl, n-C18:1) [periplasm] + 0.255712 L-Glutamate [cytosol] + 0.595297 Glycine [cytosol] + 54.12 ATP [cytosol] + 0.18569 potassium [cytosol] + 0.000223 Pyridoxal 5'-phosphate [cytosol] + 7e-06 Molybdate [cytosol] + 2.4e-05 Co2+ [cytosol] + 0.282306 L-Isoleucine [cytosol] + 2.5e-05 [2Fe-2S] iron-sulfur cluster [cytosol] + 0.255712 L-Glutamine [cytosol] + 0.333448 L-Lysine [cytosol] + 0.000658 Mn2+ [cytosol] + 0.000223 Reduced glutathione [cytosol] + 3e-06 lipoate (protein bound) [cytosol] + 0.004957 phosphatidylethanolamine (dioctadec-11-enoyl, n-C18:1) [cytosol] + 0.180021 L-Phenylalanine [cytosol] + 0.004126 Sulfate [cytosol] + 0.411184 L-Valine [cytosol] + 0.000324 Zinc [cytosol] + 0.002288 Phosphatidylglycerol (dioctadec-11-enoyl, n-C18:1) [cytosol] + 0.001345 two linked disacharide tripeptide murein units (uncrosslinked, middle of chain) [periplasm] + 0.133993 L-Tyrosine [cytosol] + 0.000223 Flavin adenine dinucleotide oxidized [cytosol] + 0.006388 Fe2+ [cytosol] + 0.009618 phosphatidylethanolamine (dihexadec-9enoyl, n-C16:1) [cytosol] + 0.000223 2-Demethylmenaquinol 8 [cytosol] + 0.025612 dCTP [cytosol] + 0.012379 Ammonium [cytosol] + 0.001787 Nicotinamide adenine dinucleotide [cytosol] + 0.005381 two linked disacharide tetrapeptide murein units (uncrosslinked, middle of chain) [periplasm] + 0.000279 Acetyl-CoA [cytosol] + 0.088988 L-Cysteine [cytosol] + 0.004892 Phosphatidylglycerol (dihexadecanoyl, n-C16:0) [periplasm] + 0.234232 L-Aspartate [cytosol] + 0.025612 dGTP [cytosol] + 0.004952 Chloride [cytosol] + 0.024732 phosphatidylethanolamine (dihexadec-9enoyl, n-C16:1) [periplasm] + 9.8e-05 Succinyl-CoA [cytosol] + 0.005448 two disacharide linked murein units, tetrapeptide corsslinked tetrapeptide (A2pm->D-ala) (middle of chain) [periplasm] + 0.000605 two disacharide linked murein units, tripeptide crosslinked tetrapeptide (A2pm->D-ala) (middle of chain) [periplasm] + 0.000673 three disacharide linked murein units (tetrapeptide crosslinked tetrapeptide (A2pm->D-ala) & tetrapeptide corsslinked tetrapeptide (A2pm->D-ala)) (middle of chain) [periplasm] + 0.000223 Riboflavin [cytosol] + 0.00229 cardiolipin (tetrahexadec-9-enoyl, n-C16:1) [periplasm] + 0.000223 Protoheme [cytosol] + 0.007428 Fe3+ [cytosol] + 0.000674 Cu2+ [cytosol] + 0.000223 Thiamine diphosphate [cytosol] + 4.5e-05 Nicotinamide adenine dinucleotide - reduced [cytosol] + 0.012747 phosphatidylethanolamine (dioctadec-11-enoyl, n-C18:1) [periplasm] + 0.003805 Phosphatidylglycerol (dihexadec-9-enoyl, n-C16:1) [periplasm] + 0.154187 Glycogen [cytosol] + 0.000223 Heme O [cytosol] + 0.000248 [4Fe-4S] iron-sulfur cluster [cytosol] + 2e-06 Biotin [cytosol] + 0.234232 L-Asparagine [cytosol] + 0.002944 cardiolipin (tetrahexadecanoyl, n-C16:0) [periplasm] + 0.006744 Spermidine [cytosol] + 0.000223 5,10-Methylenetetrahydrofolate [cytosol] + 0.140101 UTP [cytosol] + 0.031798 phosphatidylethanolamine (dihexadecanoyl, n-C16:0) [periplasm] + 0.004952 Calcium [cytosol] + 0.246506 L-Threonine [cytosol] + 0.149336 L-Methionine [cytosol] + 0.024805 dATP [cytosol] + 0.000223 Siroheme [cytosol] + 0.000223 Enterochelin [cytosol] + 0.000168 Coenzyme A [cytosol] + 0.004439 Phosphatidylglycerol (dihexadec-9-enoyl, n-C16:1) [cytosol] + 0.209684 L-Serine [cytosol] + 0.000112 Nicotinamide adenine dinucleotide phosphate [cytosol] + 0.000116 bis-molybdopterin guanine dinucleotide [cytosol] + 0.000223 10-Formyltetrahydrofolate [cytosol] + 0.012366 phosphatidylethanolamine (dihexadecanoyl, n-C16:0) [cytosol] + 0.005707 Phosphatidylglycerol (dihexadecanoyl, n-C16:0) [cytosol] + 0.000335 Nicotinamide adenine dinucleotide phosphate - reduced [cytosol] + 7e-06 molybdopterin guanine dinucleotide [cytosol] => 53.95 H+ [cytosol] + 53.95 ADP [cytosol] + 0.749831 Diphosphate [cytosol] + 53.9459 Phosphate [cytosol]

Biomass reaction E. coli biomass objective function (iJO1366) - core - with 53.95 GAM estimate: 0.295792 L-Arginine [cytosol] + 0.133508 CTP [cytosol] + 0.056843 L-Tryptophan [cytosol] + 0.215792 L-Serine [cytosol] + 0.094738 L-Histidine [cytosol] + 0.004338 Sulfate [cytosol] + 0.221055 L-Proline [cytosol] + 0.000223 Siroheme [cytosol] + 0.000223 10-Formyltetrahydrofolate [cytosol] + 0.195193 potassium [cytosol] + 0.008675 magnesium [cytosol] + 0.000223 Riboflavin [cytosol] + 5.5e-05 Undecaprenyl diphosphate [cytosol] + 0.513689 L-Alanine [cytosol] + 48.6015 H2O [cytosol] + 0.026166 dTTP [cytosol] + 0.000223 5,6,7,8-Tetrahydrofolate [cytosol] + 2e-06 Biotin [cytosol] + 0.26316 L-Glutamate [cytosol] + 0.612638 Glycine [cytosol] + 54.1248 ATP [cytosol] + 0.006715 Fe2+ [cytosol] + 0.000223 Pyridoxal 5'-phosphate [cytosol] + 7e-06 Molybdate [cytosol] + 2.5e-05 Co2+ [cytosol] + 0.290529 L-Isoleucine [cytosol] + 2.6e-05 [2Fe-2S] iron-sulfur cluster [cytosol] + 0.000223 2-Octaprenyl-6-hydroxyphenol [cytosol] + 0.343161 L-Lysine [cytosol] + 0.000691 Mn2+ [cytosol] + 0.185265 L-Phenylalanine [cytosol] + 0.215096 GTP [cytosol] + 0.423162 L-Valine [cytosol] + 0.000341 Zinc [cytosol] + 0.000223 S-Adenosyl-L-methionine [cytosol] + 0.137896 L-Tyrosine [cytosol] + 0.000223 Flavin adenine dinucleotide oxidized [cytosol] + 0.054154 phosphatidylethanolamine (dihexadec-9enoyl, n-C16:1) [cytosol] + 0.027017 dCTP [cytosol] + 0.013013 Ammonium [cytosol] + 0.001831 Nicotinamide adenine dinucleotide [cytosol] + 0.09158 L-Cysteine [cytosol] + 0.027017 dGTP [cytosol] + 0.005205 Chloride [cytosol] + 0.000223 5,10-Methylenetetrahydrofolate [cytosol] + 0.026166 dATP [cytosol] + 0.045946 phosphatidylethanolamine (dihexadecanoyl, n-C16:0) [periplasm] + 0.000223 Protoheme [cytosol] + 0.007808 Fe3+ [cytosol] + 0.000709 Cu2+ [cytosol] + 0.000223 Thiamine diphosphate [cytosol] + 0.017868 phosphatidylethanolamine (dihexadecanoyl, n-C16:0) [cytosol] + 0.00026 [4Fe-4S] iron-sulfur cluster [cytosol] + 0.241055 L-Asparagine [cytosol] + 0.26316 L-Glutamine [cytosol] + 0.241055 L-Aspartate [cytosol] + 0.144104 UTP [cytosol] + 0.253687 L-Threonine [cytosol] + 0.153686 L-Methionine [cytosol] + 0.019456 KDO(2)-lipid IV(A) [extracellular space] + 0.02106 phosphatidylethanolamine (dihexadec-9enoyl, n-C16:1) [periplasm] + 0.000576 Coenzyme A [cytosol] + 0.005205 Calcium [cytosol] + 0.013894 two disacharide linked murein units, pentapeptide crosslinked tetrapeptide (A2pm->D-ala) (middle of chain) [periplasm] + 0.000447 Nicotinamide adenine dinucleotide phosphate [cytosol] + 0.000122 bis-molybdopterin guanine dinucleotide [cytosol] + 0.000323 nickel [cytosol] + 0.450531 L-Leucine [cytosol] => 0.773903 Diphosphate [cytosol] + 53.95 ADP [cytosol] + 53.95 H+ [cytosol] + 53.9457 Phosphate [cytosol]